Atrazine degradation in Pyrococcus horikoshii (strain ATCC 700860 / DSM 12428 / JCM 9974 / NBRC 100139 / OT-3)
Subsystem of Path2Models BMID000000141033, a genome-scale metabolic model of Pyrococcus horikoshii (strain ATCC 700860 / DSM 12428 / JCM 9974 / NBRC 100139 / OT-3). It holds 1 reaction and 2 genes.
The model assigns no subsystems; reactions are grouped by the KEGG pathway of their KEGG reaction, so a group may be only a fragment of its pathway. Arrows are two-way because the pipeline did not curate directions.

1. R05572, EC 3.8.1.-
   H2O + deisopropylatrazine <=> H(+) + Cl(-) + 4-amino-6-(ethylamino)-1,3,5-triazin-2-ol  (intracellular)
   Genes: PH_RS07155 [PH1515] or MetaCyc_GJWR_1515_MONOMER

Genes: PH_RS07155, MetaCyc_GJWR_1515_MONOMER